Inositol phosphate metabolism - Escherichia coli O55:H7 RM12579 (EPEC)
KEGG pathway elr00562
Organism: Escherichia coli O55:H7 RM12579 (EPEC) (Prokaryotes > Bacteria > Enterobacteria > Escherichia)
The steps and any description are KEGG's general ones. This genome's genes are matched to them by orthology.
Only part of this genome's gene assignments is listed here.
Class: Metabolism > Carbohydrate metabolism

Reactions
- 1D-myo-Inositol 3-phosphate => myo-Inositol. 1D-myo-Inositol 3-phosphate + H2O <=> myo-Inositol + Orthophosphate (R01187, EC 3.1.3.25). Catalysed by myo-inositol-1(or 4)-monophosphatase: ECO55CA74_15155.
- Inositol 1-phosphate => myo-Inositol. Inositol 1-phosphate + H2O <=> myo-Inositol + Orthophosphate (R01185, EC 3.1.3.25). Catalysed by myo-inositol-1(or 4)-monophosphatase: ECO55CA74_15155.
- Glycerone phosphate => D-Glyceraldehyde 3-phosphate. D-Glyceraldehyde 3-phosphate <=> Glycerone phosphate (R01015, EC 5.3.1.1). Catalysed by triosephosphate isomerase (TIM): tpiA (ECO55CA74_22645).
- myo-Inositol 4-phosphate => myo-Inositol. myo-Inositol 4-phosphate + H2O <=> myo-Inositol + Orthophosphate (R01186, EC 3.1.3.25). Catalysed by myo-inositol-1(or 4)-monophosphatase: ECO55CA74_15155.
- Phytic acid => Inositol 1,2,3,5,6-pentakisphosphate. Phytic acid + H2O <=> Inositol 1,2,3,5,6-pentakisphosphate + Orthophosphate (R03372, EC 3.1.3.26). Catalysed by 4-phytase / acid phosphatase: ECO55CA74_05935.
